Cysteine Metabolism in Phascolarctobacterium succinatutens YIT 12067
Subsystem of EMBL GEMs Phascolarctobacterium succinatutens YIT 12067, a genome-scale metabolic model of Phascolarctobacterium succinatutens YIT 12067. It holds 6 reactions and 7 genes.
The model file names no subsystems; reactions are grouped by the subsystem or pathway that their identifiers have in BiGG, VMH, KEGG or MetaCyc, so a group may be only a fragment of its pathway.

1. Alanyl aminopeptidase (cys-gly) (AMPTASECG), EC 3.4.13.18
   Cys-Gly + H2O → L-Cysteine + Glycine  (cytosol)
   Genes: M5E81_RS05675 or WP_009145808.1 or WP_009146471.1

2. Cysteine Desulfhydrase (CYSDS), EC 4.4.1.8
   L-Cysteine + H2O → Hydrogen sulfide + Ammonium + Pyruvate  (cytosol)
   Genes: WP_009145449.1

3. Cysteine synthase (CYSS), EC 2.5.1.65
   O-Acetyl-L-serine + Hydrogen sulfide → Acetate + L-Cysteine + H+  (cytosol)
   Genes: WP_040565217.1

4. Cysteine desulfurase (CYSDSF)
   L-Cysteine → L-Alanine + Sulfur  (cytosol)
   Genes: WP_009145808.1

5. Sulfate adenyltransferase (SADT2), EC 2.7.7.4
   ATP + GTP + H2O + Sulfate → Adenosine 5'-phosphosulfate + GDP + Phosphate + Diphosphate  (cytosol)
   Genes: tuf

6. Serine O-acetyltransferase (SERAT), EC 2.3.1.30
   Acetyl-CoA + L-Serine ⇌ O-Acetyl-L-serine + Coenzyme A  (cytosol)
   Genes: cysE